Cysteine Metabolism in an organism or community that the file does not name
Subsystem of SRR9206107.asm1 (Gibbons-Lab/2021_microbiome_course_data), a genome-scale metabolic model of an organism or community that the file does not name. It holds 16 reactions and 24 genes.
The model file names no subsystems; reactions are grouped by the subsystem or pathway that their identifiers have in BiGG, VMH, KEGG or MetaCyc, so a group may be only a fragment of its pathway.

1. 3-sulfino-alanine transaminase (irreversible) (3SALATAi), EC 2.6.1.1
   3-Sulfino-L-alanine + 2-Oxoglutarate + H+ <=> 3-Sulfinopyruvate + L-Glutamate  (cytosol)
   Genes: k141_50_46 or k141_86_298
   MetaNetX MNXR94980

2. Alanyl aminopeptidase (cys-gly) (AMPTASECG), EC 3.4.11.1, 3.4.11.2, 3.4.11.23, 3.4.13.-, 3.4.13.18
   Cys Gly + H2O => L-Cysteine + Glycine  (cytosol)
   Genes: k141_24_132 or k141_24_19 or k141_7_217 or k141_90_100 or (k141_1_24 and k141_89_26)
   Rhea 28783, 28784; KEGG R00899; MetaNetX MNXR95828

3. Cysteine Desulfhydrase (CYSDS), EC 4.4.1.1, 4.4.1.28, 4.4.1.8
   L-Cysteine + H2O => Hydrogen sulfide + Ammonium + Pyruvate  (cytosol)
   Genes: k141_16_31 or k141_86_120 or k141_98_37
   Rhea 24931, 24932; KEGG R00782; MetaNetX MNXR96994

4. Cysteine synthase (CYSS), EC 2.5.1.47, 2.5.1.65
   O-Acetyl-L-serine + Hydrogen sulfide => Acetate + L-Cysteine + H+  (cytosol)
   Genes: k141_0_38 or k141_79_66 or k141_86_120
   Rhea 14829, 14830; KEGG R00897; MetaNetX MNXR97007

5. Cysteine transaminase (CYSTA), EC 2.6.1.1, 2.6.1.3
   2-Oxoglutarate + L-Cysteine => L-Glutamate + Mercaptopyruvate  (cytosol)
   Genes: k141_50_46 or k141_86_298
   Rhea 17441, 17442; KEGG R00895, R00896; MetaNetX MNXR96990

6. Cysteine synthase (CYSS_2), EC 2.5.1.47, 2.5.1.65
   O-Acetyl-L-serine + Hydrogen sulfide => Acetate + L-Cysteine + H+  (cytosol)
   Genes: k141_79_66
   Rhea 14829, 14830; KEGG R00897; MetaNetX MNXR97007

7. ASPA2
   3-Sulfino-L-alanine + 2-Oxoglutarate + H+ => 3-Sulfinopyruvate + L-Glutamate  (cytosol)
   Genes: k141_50_46

8. Sulfate adenyltransferase (SADT2), EC 2.7.7.4
   ATP + GTP + H2O + Sulfate => Adenosine 5'-phosphosulfate + GDP + Phosphate + Diphosphate  (cytosol)
   Genes: k141_86_366 and k141_86_367
   MetaNetX MNXR104241

9. Adenylyl-sulfate kinase (ADSK), EC 2.7.1.25
   Adenosine 5'-phosphosulfate + ATP => ADP + H+ + 3'-Phosphoadenylyl sulfate  (cytosol)
   Genes: k141_86_365 or k141_86_367 or (k141_86_366 and k141_86_367)
   Rhea 24152, 24153; KEGG R00509; MetaNetX MNXR95159

10. Phosphoadenylyl-sulfate reductase (thioredoxin) (PAPSR), EC 1.8.4.8
   3'-Phosphoadenylyl sulfate + Reduced thioredoxin => 2 H+ + Adenosine 3',5'-bisphosphate + Sulfite + Oxidized thioredoxin  (cytosol)
   Genes: k141_109_126 or k141_16_95 or k141_24_106
   KEGG R02021; MetaNetX MNXR102376

11. 3',5'-bisphosphate nucleotidase (BPNT), EC 3.1.3.7, 3.1.3.97
   H2O + Adenosine 3',5'-bisphosphate => AMP + Phosphate  (cytosol)
   Genes: k141_86_363
   Rhea 10040, 10041; KEGG R00188; MetaNetX MNXR96321

12. Sulfite reductase (NADPH2) (SULR), EC 1.8.1.2
   5 H+ + 3 Nicotinamide adenine dinucleotide phosphate - reduced + Sulfite => 3 H2O + Hydrogen sulfide + 3 Nicotinamide adenine dinucleotide phosphate  (cytosol)
   Genes: k141_79_86 or k141_90_13
   Rhea 13801, 13802; KEGG R00858; MetaNetX MNXR104650

13. Serine O-acetyltransferase (SERAT), EC 2.3.1.30
   Acetyl-CoA + L-Serine <=> O-Acetyl-L-serine + Coenzyme A  (cytosol)
   Genes: k141_77_11
   Rhea 24560, 24561; KEGG R00586; MetaNetX MNXR104275

14. Cysteine synthase  Thiosulfate (AHSERL4), EC 2.5.1.47, 2.5.1.49, 4.2.99.8
   O-Acetyl-L-serine + Reduced thioredoxin + Thiosulfate => Acetate + L-Cysteine + H+ + Sulfite + Oxidized thioredoxin  (cytosol)
   Genes: k141_79_66 or k141_86_120
   KEGG R04859; MetaNetX MNXR95636

15. O-acetyl-L-serine sulfhydrylase (SLCYSS), EC 2.5.1.47
   O-Acetyl-L-serine + Thiosulfate => Acetate + S-Sulfo-L-cysteine  (cytosol)
   Genes: k141_79_66 or k141_7_298
   Rhea 30891, 30892; KEGG R03132; MetaNetX MNXR95415

16. S-sulfo-L-cysteine sulfite lyase (SCYSSL)
   2 Reduced glutathione + S-Sulfo-L-cysteine => L-Cysteine + Oxidized glutathione + H+ + Sulfite  (cytosol)
   MetaNetX MNXR104299